Porphyrin and chlorophyll metabolism in Variovorax paradoxus
Subsystem of 34073.0 (lanl/friendlyNets), a genome-scale metabolic model of Variovorax paradoxus. It holds 31 reactions and 28 genes.
The model file names no subsystems; reactions are grouped by the subsystem or pathway that their identifiers have in BiGG, VMH, KEGG or MetaCyc, so a group may be only a fragment of its pathway.

- UroporphyrinogenI + 4 H+ => CoproporphyrinogenI + 4 CO2 in the cytosol. Uroporphyrinogen I carboxy-lyase (EC 4.1.1.37), encoded by UKI09424.1.
- Cob(I)yrinate diamide + ATP + H+ => Triphosphate + Adenosyl cobyrinate diamide in the cytosol. ATP:cob(I)yrinic acid-a,c-diamide Cobeta-adenosyltransferase (EC 2.5.1.17), encoded by UKI08456.1 or UKI11424.1.
- 4 H2O + 4 ATP + 4 L-Glutamine + Adenosyl cobyrinate diamide => 4 ADP + 4 Phosphate + 4 L-Glutamate + 4 H+ + Adenosylcobyric acid in the cytosol. adenosylcobyric acid synthase (glutamine-hydrolysing) (EC 6.3.5.10), encoded by UKI11441.1.
- tRNA-Glu + ATP + L-Glutamate => L-Glutamyl-tRNA-Glu + PPi + AMP + H+ in the cytosol. L-Glutamate:tRNA(Glu) ligase (AMP-forming) (EC 6.1.1.17, 6.1.1.24), encoded by UKI06132.1.
- NADPH + H+ + L-Glutamyl-tRNA-Glu <=> NADP + L-Glutamate1-semialdehyde + tRNA-Glu in the cytosol. L-glutamate-semialdehyde: NADP+ oxidoreductase(L-glutamyl-tRNA(Glu)-forming) (EC 1.2.1.70), encoded by UKI06478.1.
- 5-Aminolevulinate <=> L-Glutamate1-semialdehyde in the cytosol. (S)-4-Amino-5-oxopentanoate 4,5-aminomutase (EC 5.4.3.8), encoded by UKI06836.1.
- (R)-1-Aminopropan-2-yl phosphate + Adenosylcobyric acid + ATP => Adenosyl cobinamide phosphate + ADP + Phosphate + H+ in the cytosol. adenosylcobyric acid:(R)-1-aminopropan-2-yl phosphate ligase (EC 6.3.1.10), encoded by UKI11429.1.
- GTP + Adenosyl cobinamide phosphate => Adenosylcobinamide-GDP + PPi + H+ in the cytosol. Adenosyl cobinamide phosphate guanyltransferase (EC 2.7.7.62), encoded by UKI11420.1.
- alpha-Ribazole + Adenosylcobinamide-GDP <=> Calomide + H+ + GMP in the cytosol. Adenosylcobalamin 5'-phosphate synthase (EC 2.7.8.26), encoded by UKI11443.1.
- 1-Aminopropan-2-ol + ATP + Adenosylcobyric acid => ADP + Phosphate + H+ + Adenosyl cobinamide in the cytosol. adenosylcobyric acid:(R)-1-aminopropan-2-ol ligase (ADP-forming) (EC 6.3.1.10), encoded by UKI11429.1.
- Adenosyl cobinamide + ATP => ADP + H+ + Adenosyl cobinamide phosphate in the cytosol. Adenosyl cobinamide kinase (EC 2.7.1.156), encoded by UKI11420.1.
- GTP + Adenosyl cobinamide => GDP + H+ + Adenosyl cobinamide phosphate in the cytosol. rxn04413 (EC 2.7.1.156), encoded by UKI11420.1.
- 2 5-Aminolevulinate => 2 H2O + H+ + Porphobilinogen in the cytosol. 5-aminolevulinate hydro-lyase (adding 5-aminolevulinate and cyclizing; porphobilinogen-forming) (EC 4.2.1.24), encoded by UKI11982.1.
- 4 Porphobilinogen + H2O => Hydroxymethylbilane + 4 NH3 in the cytosol. porphobilinogen:(4-[2-carboxyethyl]-3-[carboxymethyl]pyrrol-2-yl)methyltransferase (hydrolysing) (EC 2.5.1.61, 4.3.1.8), encoded by UKI10204.1.
- Hydroxymethylbilane <=> UroporphyrinogenIII + H2O in the cytosol. Hydroxymethylbilane hydro-lyase(cyclizing) (EC 4.2.1.75), encoded by UKI10205.1.
- 4 H+ + UroporphyrinogenIII => 4 CO2 + CoproporphyrinogenIII in the cytosol. Uroporphyrinogen-III carboxy-lyase (EC 4.1.1.37), encoded by UKI09424.1.
- CoproporphyrinogenIII + 2 S-Adenosyl-L-methionine => ProtoporphyrinogenIX + 2 5'-Deoxyadenosine + 2 CO2 + 2 L-Methionine in the cytosol. coproporphyrinogen-III:S-adenosyl-L-methionine oxidoreductase(decarboxylating) (EC 1.3.98.3, 1.3.99.22), encoded by UKI07754.1.
- O2 + 2 H+ + CoproporphyrinogenIII => 2 H2O + 2 CO2 + ProtoporphyrinogenIX in the cytosol. Coproporphyrinogen:oxygen oxidoreductase(decarboxylating) (EC 1.3.3.3), encoded by UKI11553.1.
- L-Threonine phosphate + H+ => CO2 + (R)-1-Aminopropan-2-yl phosphate in the cytosol. L-threonine-O-3-phosphate carboxy-lyase (EC 4.1.1.81), encoded by UKI11430.1.
- Hydrogenobyrinate diamide + H2O + ATP + Co2+ => Cob(II)yrinate diamide + ADP + Phosphate + 2 H+ in the cytosol. hydrogenobyrinic-acid-a,c-diamide:cobalt cobalt-ligase (ADP-forming) (EC 6.6.1.2), encoded by UKI06208.1 or UKI06209.1 or UKI05480.1 or UKI11428.1.
- Cobinamide + ATP + H+ => Triphosphate + Adenosyl cobinamide in the cytosol. ATP:cobinamide Cobeta-adenosyltransferase (EC 2.5.1.17), encoded by UKI08456.1 or UKI08456.1 or UKI11424.1 or UKI11424.1.
- ATP + Cbl => Calomide + Triphosphate in the cytosol. ATP:cob(I)alamin Co-beta-adenosyltransferase (EC 2.5.1.17), encoded by UKI08456.1 or UKI11424.1.
- Cobyrinate + 2 H2O + 2 ATP + 2 L-Glutamine => 2 ADP + 2 Phosphate + 2 L-Glutamate + 2 H+ + Cob(II)yrinate diamide in the cytosol. cobyrinate:L-glutamine amido-ligase (ADP-forming) (EC 6.3.5.11), encoded by UKI11419.1.
- O2 + 4 H+ + 4 Fe2+ => 2 H2O + 4 fe3 in the cytosol. Fe(II):oxygen oxidoreductase (EC 1.16.3.1), encoded by UKI05886.1.
- Dimethylbenzimidazole + Nicotinate ribonucleotide <=> H+ + Niacin + alpha-Ribazole 5'-phosphate in the cytosol. Nicotinate-nucleotide:dimethylbenzimidazole phospho-D-ribosyltransferase (EC 2.4.2.21), encoded by UKI11442.1.
- alpha-Ribazole 5'-phosphate + H2O => alpha-Ribazole + Phosphate in the cytosol. alpha-ribazole 5-phosphate phosphatase (EC 3.1.3.73), encoded by UKI11444.1.
- Protoporphyrin + Fe2+ <=> Heme + 2 H+ in the cytosol. protoheme ferro-lyase (protoporphyrin-forming) (EC 4.99.1.1), encoded by UKI10274.1 or UKI11369.1.
- Heme + Farnesyldiphosphate + H2O => hemeO + PPi + H+ in the cytosol. protoheme IX farnesyltransferase (EC 2.5.1.-), encoded by UKI06684.1.
- NAD + Precorrin 2 => NADH + 2 H+ + Sirohydrochlorin in the cytosol. S-Adenosyl-L-methionine:uroporphyrin-III C-methyltransferase (EC 1.3.1.76), no gene assigned.
- Co2+ + Sirohydrochlorin <=> Cobalt-precorrin 2 + 2 H+ in the cytosol. sirohydrochlorin cobalt-lyase (EC 4.99.1.3), encoded by UKI11608.1.
- Sirohydrochlorin + Fe2+ => 2 H+ + Siroheme in the cytosol. S-Adenosyl-L-methionine:uroporphyrin-III C-methyltransferase (EC 4.99.1.4), no gene assigned.